One subsystem of syneco_glucose_bofdat (SBGlab/GEM-Synechococcus-elongatus-PCC-7942-iMS837), a genome-scale metabolic model of Synechococcus elongatus PCC 7942 = FACHB-805: 10 reactions and 9 genes.
The model file names no subsystems; reactions are grouped by the subsystem or pathway that their identifiers have in BiGG, VMH, KEGG or MetaCyc, so a group may be only a fragment of its pathway.

1. Histidinol-phosphatase, EC 3.1.3.15
   H2O + L-Histidinol phosphate → L-Histidinol + Orthophosphate  (cytosol)

2. Histidinol dehydrogenase step (Histidinal forming)
   L-Histidinol + NAD+ → H+ + L-histidinal + NADH  (cytosol)
   Genes: Synpcc7942_1519

3. Histidinol dehydrogenase (histidine forming)
   H2O + L-histidinal + NAD+ → 2 H+ + L-Histidine + NADH  (cytosol)
   Genes: Synpcc7942_1519

4. Phosphoribosylpyrophosphate synthetase, EC 2.7.6.1
   ATP + D-Ribose 5-phosphate ⇌ AMP + H+ + 5-Phospho-alpha-D-ribose 1-diphosphate  (cytosol)
   Genes: Synpcc7942_2113

5. ATP phosphoribosyltransferase, EC 2.4.2.17
   ATP + 5-Phospho-alpha-D-ribose 1-diphosphate → Diphosphate + 1-(5-Phospho-D-ribosyl)-ATP  (cytosol)
   Genes: Synpcc7942_0783 and Synpcc7942_0813

6. Phosphoribosyl-ATP pyrophosphatase, EC 3.6.1.31
   H2O + 1-(5-Phospho-D-ribosyl)-ATP → H+ + Diphosphate + Phosphoribosyl-AMP  (cytosol)
   Genes: Synpcc7942_1995

7. Phosphoribosyl-AMP cyclohydrolase, EC 3.5.4.19
   H2O + Phosphoribosyl-AMP → 5-(5-Phospho-D-ribosylaminoformimino)-1-(5-phosphoribosyl)-imidazole-4-carboxamide  (cytosol)
   Genes: Synpcc7942_1995

8. 1-(5-phosphoribosyl)-5-[(5-phosphoribosylamino)methylideneamino)imidazole-4-carboxamide isomerase, EC 5.3.1.16
   5-(5-Phospho-D-ribosylaminoformimino)-1-(5-phosphoribosyl)-imidazole-4-carboxamide → N-(5'-Phospho-D-1'-ribulosylformimino)-5-amino-1-(5''-phospho-D-ribosyl)-4-imidazolecarboxamide  (cytosol)
   Genes: Synpcc7942_1829

9. Imidazole-glycerol-3-phosphate synthase, EC 2.4.2.-, 4.1.3.-, 4.3.2.
   L-Glutamine + N-(5'-Phospho-D-1'-ribulosylformimino)-5-amino-1-(5''-phospho-D-ribosyl)-4-imidazolecarboxamide → 1-(5'-Phosphoribosyl)-5-amino-4-imidazolecarboxamide + D-erythro-1-(Imidazol-4-yl)glycerol 3-phosphate + L-Glutamate + H+  (cytosol)
   Genes: Synpcc7942_2087 and Synpcc7942_1481

10. Imidazoleglycerol-phosphate dehydratase, EC 4.2.1.19
   D-erythro-1-(Imidazol-4-yl)glycerol 3-phosphate → H2O + 3-(Imidazol-4-yl)-2-oxopropyl phosphate  (cytosol)
   Genes: Synpcc7942_0125

Genes: Synpcc7942_1519, Synpcc7942_0125, Synpcc7942_1995, Synpcc7942_0783, Synpcc7942_0813, Synpcc7942_2113, Synpcc7942_1829, Synpcc7942_2087, Synpcc7942_1481

Subsystem: Histidine metabolism